LF82 (PaulineGHG/aucomana): incomplete reductive TCA cycle
Organism: an organism or community that the file does not name
5 reactions and 17 genes.

reaction | equation | compartment | EC | gene rule | PMID
Fumarate hydratase class II | (S)-malate <=> H2O + fumarate | cytosol | - | (LF82_0776) or (LF82_0778) or (LF82_0777) | -
Fumarate reductase | a menaquinol + fumarate <=> a menaquinone + succinate | cytosol | - | (LF82_0732) or (LF82_0734) or (LF82_0733) or (LF82_0735) | -
Succinyl-CoA ligase [adP-forming] subunit alpha | succinate + CoA + ATP <=> succinyl-CoA + ADP + phosphate | cytosol | - | (LF82_2197) or (LF82_644) or (LF82_643) or (LF82_2198) or (LF82_644 and LF82_2198) | -
Malate dehydrogenase | (S)-malate + NAD+ <=> oxaloacetate + NADH + H+ | cytosol | - | (LF82_1284) or (LF82_1254) or (LF82_1386) or (LF82_2638) or (LF82_3339) | -
pyruvate oxidoreductase | pyruvate + CoA + 2 an oxidized ferredoxin [iron-sulfur] cluster <=> acetyl-CoA + CO2 + 2 a reduced ferredoxin [iron-sulfur] cluster + H+ | cytosol | - | LF82_2692 | -

Genes: LF82_0776, LF82_0778, LF82_0777, LF82_1284, LF82_1254, LF82_1386, LF82_2638, LF82_3339, LF82_2692, LF82_0732, LF82_0734, LF82_0733, LF82_0735, LF82_2197, LF82_644, LF82_643, LF82_2198